D-galacturonate degradation I in Nostoc punctiforme
Subsystem of Nostoc-punctiforme (paromita98/RECONSTRUCTION-OF-GENOME-SCALE-METABOLIC-MODEL), a genome-scale metabolic model of Nostoc punctiforme. It holds 9 reactions and 1 gene.

1. D-glucuronate aldose-ketose-isomerase (rxn01080_c0), EC 5.3.1.12
   Glucuronate ⇌ D-Fructuronate  (cytosol)
   Genes: NC_010628_1_6594600_6596012
   KEGG R01482; MetaNetX MNXR100468

2. D-glucuronate aldose-ketose-isomerase (rxn15213_c0), EC 5.3.1.12
   beta-D-Glucuronic acid ⇌ D-Fructuronate  (cytosol)
   Genes: NC_010628_1_6594600_6596012

3. ATP:2-dehydro-3-deoxy-D-gluconate 6-phosphotransferase (rxn01123_c0), EC 2.7.1.178, 2.7.1.45
   ATP + 2-keto-3-deoxygluconate → H+ + ADP + 2-Keto-3-deoxy-6-phosphogluconate  (cytosol)
   MetaNetX MNXR97216

4. 2-dehydro-3-deoxy-D-gluconate-6-phosphate D-glyceraldehyde-3-phosphate-lyase (rxn03884_c0), EC 4.1.2.55, 4.1.2.14
   2-Keto-3-deoxy-6-phosphogluconate ⇌ Pyruvate + Glyceraldehyde3-phosphate  (cytosol)
   KEGG R05605; MetaNetX MNXR97897

5. 2-dehydro-3-deoxy-D-galactonate-6-phosphate D-glyceraldehyde-3-phosphate-lyase (pyruvate-forming) (rxn00783_c0), EC 4.1.2.55, 4.1.2.14
   2-Dehydro-3-deoxy-D-galactonate 6-phosphate ⇌ Pyruvate + Glyceraldehyde3-phosphate  (cytosol)
   KEGG R01064; MetaNetX MNXR97220

6. D-4-Hydroxy-2-oxoglutarate glyoxylate-lyase (rxn15044_c0), EC 4.1.2.55, 4.1.2.14
   (2R)-2-hydroxy-4-oxopentanedioate ⇌ Pyruvate + Glyoxalate  (cytosol)

7. D-Galacturonate aldose-ketose-isomerase (rxn01457_c0), EC 5.3.1.12
   D-Galacturonate ⇌ D-Tagaturonate  (cytosol)
   Genes: NC_010628_1_6594600_6596012
   KEGG R01983; MetaNetX MNXR100469

8. D-Galacturonate aldose-ketose-isomerase (rxn15293_c0), EC 5.3.1.12
   galacturonate ⇌ D-Tagaturonate  (cytosol)
   Genes: NC_010628_1_6594600_6596012

9. ATP:2-dehydro-3-deoxy-D-gluconate 6-phosphotransferase (rxn15220_c0), EC 2.7.1.178, 2.7.1.45
   ATP + 2-keto-3-deoxygluconate → H+ + ADP + 2-Dehydro-3-deoxy-D-galactonate 6-phosphate  (cytosol)